A KEGG organism pathway
Organism: Caloramator sp. Dgby_cultured_2 (Prokaryotes > Bacteria > Clostridia > Caloramator)
Genes are placed on KEGG's reference pathway by orthology. The organism may not use every step.

[Reaction sequence 1 (genes listed for only part of it)]
Step 1: D-Ribulose 5-phosphate + Formaldehyde => D-arabino-Hex-3-ulose 6-phosphate. Reaction R05338. No gene is listed for this step.
Step 2: D-arabino-Hex-3-ulose 6-phosphate => D-Fructose 6-phosphate. Reaction R05339. No gene is listed for this step.
Step 3: D-Fructose 6-phosphate => D-Fructose 1,6-bisphosphate. ATP + D-Fructose 6-phosphate <=> ADP + D-Fructose 1,6-bisphosphate (R00756, EC 2.7.1.11). Catalysed by 6-phosphofructokinase 1: pfkA (PWK10_02720); ATP-dependent phosphofructokinase / diphosphate-dependent phosphofructokinase: PWK10_17065.
Step 4: D-Fructose 1,6-bisphosphate <=> D-Glyceraldehyde 3-phosphate. D-Fructose 1,6-bisphosphate <=> Glycerone phosphate + D-Glyceraldehyde 3-phosphate (R01068, EC 4.1.2.13). Catalysed by fructose-bisphosphate aldolase, class II: fba (PWK10_04200).

[Further reactions]
  Glycine => L-Serine. 5,10-Methylenetetrahydrofolate + Glycine + H2O <=> Tetrahydrofolate + L-Serine (R00945, EC 2.1.2.1). Catalysed by glycine hydroxymethyltransferase: PWK10_08790.
  2-Phospho-D-glycerate <=> Phosphoenolpyruvate. 2-Phospho-D-glycerate <=> Phosphoenolpyruvate + H2O (R00658, EC 4.2.1.11). Catalysed by enolase 1/2/3: eno (PWK10_04605).
  Phosphoenolpyruvate => Oxaloacetate. Orthophosphate + Oxaloacetate <=> H2O + Phosphoenolpyruvate + CO2 (R00345, EC 4.1.1.31). Catalysed by phosphoenolpyruvate carboxylase: ppcA (PWK10_00705).
  Acetate <=> Acetyl phosphate. ATP + Acetate <=> ADP + Acetyl phosphate (R00315, EC 2.7.2.1). Catalysed by acetate kinase: PWK10_06530.
  L-Serine => 5,10-Methylenetetrahydromethanopterin. L-Serine + 5,6,7,8-Tetrahydromethanopterin <=> 5,10-Methylenetetrahydromethanopterin + Glycine + H2O (R09099, EC 2.1.2.1). Catalysed by glycine hydroxymethyltransferase: PWK10_08790.
  2-Phospho-D-glycerate <=> 3-Phospho-D-glycerate (R01518, EC 5.4.2.12). Catalysed by 2,3-bisphosphoglycerate-independent phosphoglycerate mutase: gpmI (PWK10_04600).
  Acetyl-CoA => Pyruvate. 2 Reduced ferredoxin + Acetyl-CoA + CO2 + 2 H+ <=> 2 Oxidized ferredoxin + Pyruvate + CoA (R01196, EC 1.2.7.1). Catalysed by pyruvate ferredoxin oxidoreductase beta subunit: PWK10_17165; pyruvate ferredoxin oxidoreductase delta subunit: PWK10_17155; pyruvate ferredoxin oxidoreductase gamma subunit: PWK10_17150.

The pathway described above: Methane metabolism - Caloramator sp. Dgby_cultured_2
KEGG pathway cald00680
Class: Metabolism > Energy metabolism
